Streptomycin biosynthesis in Dechloromonas aromatica RCB
Subsystem of Dechloromonas_aromatica_RCB_SEED_model (elenagasl/regolith-fertilization-models), a genome-scale metabolic model of Dechloromonas aromatica RCB. It holds 6 reactions and 6 genes.
The model file names no subsystems; reactions are grouped by the subsystem or pathway that their identifiers have in BiGG, VMH, KEGG or MetaCyc, so a group may be only a fragment of its pathway.

reaction | equation | compartment | EC | gene rule | PMID
rxn01675_c0: dTTP:alpha-D-glucose-1-phosphate thymidylyltransferase | Glucose-1-phosphate + TTP ⇌ PPi + dTDPglucose | cytosol_0 | 2.7.7.24 | fig|159087.6.peg.1239 | -
rxn01997_c0: dTDPglucose 4,6-hydro-lyase | dTDPglucose → H2O + dTDP-4-oxo-6-deoxy-D-glucose | cytosol_0 | 4.2.1.46 | fig|159087.6.peg.1238 | -
rxn02000_c0: dTDP-4-dehydro-6-deoxy-D-glucose 3,5-epimerase | dTDP-4-oxo-6-deoxy-D-glucose ⇌ dTDP-4-oxo-L-rhamnose | cytosol_0 | 5.1.3.13 | fig|159087.6.peg.1240 | -
rxn02003_c0: dTDP-6-deoxy-L-mannose:NADP+ 4-oxidoreductase | NADP + dTDP-rhamnose ⇌ NADPH + H+ + dTDP-4-oxo-L-rhamnose | cytosol_0 | 1.1.1.133 | fig|159087.6.peg.1726 or fig|159087.6.peg.1726 | -
rxn00883_c0: 1D myo Inositol 3 phosphate phosphohydrolase | H2O + Inositol 3-phosphate → Phosphate + L-Inositol | cytosol_0 | 3.1.3.25 | fig|159087.6.peg.1663 | -
rxn00216_c0: ATP:D-glucose 6-phosphotransferase | ATP + D-Glucose ⇌ ADP + H+ + D-glucose-6-phosphate | cytosol_0 | 2.7.1.1, 2.7.1.2 | fig|159087.6.peg.600 | -

Genes: fig|159087.6.peg.1240, fig|159087.6.peg.1238, fig|159087.6.peg.1239, fig|159087.6.peg.1663, fig|159087.6.peg.600, fig|159087.6.peg.1726